One subsystem of Path2Models BMID000000140297, a genome-scale metabolic model of Oligotropha carboxidovorans (strain ATCC 49405 / DSM 1227 / OM5): 3 reactions and 1 gene.
The model assigns no subsystems; reactions are grouped by the KEGG pathway of their KEGG reaction, so a group may be only a fragment of its pathway. Arrows are two-way because the pipeline did not curate directions.

1. Protocatechuate:oxygen 3,4-oxidoreductase (decyclizing), EC 1.13.11.3
   2 H(+) + 3-carboxy-cis,cis-muconate(3-) <-> 3,4-dihydroxybenzoate + dioxygen  (intracellular)

2. salicylate,NADH:oxygen oxidoreductase (1-hydroxylating, decarboxylating), EC 1.14.13.1
   2 H(+) + NADH(2-) + salicylate + dioxygen <-> CO(2) + catechol + H2O + NAD(+)  (intracellular)
   Genes: OCAR_5514

3. 1-hydroxy-2-naphthoate,NADH:oxygen oxidoreductase (2-hydroxylating, decarboxylating), EC 1.14.13.1, 1.14.13.135
   2 H(+) + NADH(2-) + 1-hydroxy-2-naphthoate + dioxygen <-> CO(2) + H2O + NAD(+) + naphthalene-1,2-diol  (intracellular)
   Genes: OCAR_5514

Subsystem: Polycyclic aromatic hydrocarbon degradation